Purine metabolism - Mesorhizobium sp. Pch-S
KEGG pathway mesp00230
Organism: Mesorhizobium sp. Pch-S (Prokaryotes > Bacteria > Alphaproteobacteria > Mesorhizobium)
Projected from a reference pathway through KEGG orthologs, so not all of it need apply to this organism.
Class: Metabolism > Nucleotide metabolism

[De novo purine biosynthesis, PRPP + glutamine => IMP (module M00048, complete in this genome)]
1. 5-Phospho-alpha-D-ribose 1-diphosphate + L-Glutamine => 5-Phosphoribosylamine. 5-Phosphoribosylamine + Diphosphate + L-Glutamate <=> L-Glutamine + 5-Phospho-alpha-D-ribose 1-diphosphate + H2O (R01072, EC 2.4.2.14). Catalysed by amidophosphoribosyltransferase: C1M53_00280.
2. 5-Phosphoribosylamine => 5'-Phosphoribosylglycinamide. ATP + 5-Phosphoribosylamine + Glycine <=> ADP + Orthophosphate + 5'-Phosphoribosylglycinamide (R04144, EC 6.3.4.13). Catalysed by phosphoribosylamine---glycine ligase: C1M53_01680.
3. 5'-Phosphoribosylglycinamide => 5'-Phosphoribosyl-N-formylglycinamide. 10-Formyltetrahydrofolate + 5'-Phosphoribosylglycinamide <=> Tetrahydrofolate + 5'-Phosphoribosyl-N-formylglycinamide (R04325, EC 2.1.2.2). Catalysed by phosphoribosylglycinamide formyltransferase 1: C1M53_26220.
4. 5'-Phosphoribosyl-N-formylglycinamide => 2-(Formamido)-N1-(5'-phosphoribosyl)acetamidine. ATP + 5'-Phosphoribosyl-N-formylglycinamide + L-Glutamine + H2O <=> ADP + Orthophosphate + 2-(Formamido)-N1-(5'-phosphoribosyl)acetamidine + L-Glutamate (R04463, EC 6.3.5.3). Catalysed by phosphoribosylformylglycinamidine synthase subunit PurS: C1M53_31010; phosphoribosylformylglycinamidine synthase subunit PurQ / glutaminase: C1M53_31015; phosphoribosylformylglycinamidine synthase subunit PurL: C1M53_31045.
5. 2-(Formamido)-N1-(5'-phosphoribosyl)acetamidine => Aminoimidazole ribotide. ATP + 2-(Formamido)-N1-(5'-phosphoribosyl)acetamidine <=> ADP + Orthophosphate + Aminoimidazole ribotide (R04208, EC 6.3.3.1). Catalysed by phosphoribosylformylglycinamidine cyclo-ligase: C1M53_26225.
6. Aminoimidazole ribotide => 5-Carboxyamino-1-(5-phospho-D-ribosyl)imidazole. ATP + Aminoimidazole ribotide + HCO3- <=> ADP + Orthophosphate + 5-Carboxyamino-1-(5-phospho-D-ribosyl)imidazole (R07404, EC 6.3.4.18). Catalysed by 5-(carboxyamino)imidazole ribonucleotide synthase: C1M53_14435.
7. 5-Carboxyamino-1-(5-phospho-D-ribosyl)imidazole <=> 1-(5-Phospho-D-ribosyl)-5-amino-4-imidazolecarboxylate (R07405, EC 5.4.99.18). Catalysed by 5-(carboxyamino)imidazole ribonucleotide mutase: purE (C1M53_14440).
8. 1-(5-Phospho-D-ribosyl)-5-amino-4-imidazolecarboxylate <=> 1-(5'-Phosphoribosyl)-5-amino-4-(N-succinocarboxamide)-imidazole. ATP + 1-(5-Phospho-D-ribosyl)-5-amino-4-imidazolecarboxylate + L-Aspartate <=> ADP + Orthophosphate + 1-(5'-Phosphoribosyl)-5-amino-4-(N-succinocarboxamide)-imidazole (R04591, EC 6.3.2.6). Catalysed by phosphoribosylaminoimidazole-succinocarboxamide synthase: C1M53_02050, C1M53_31005.
9. 1-(5'-Phosphoribosyl)-5-amino-4-(N-succinocarboxamide)-imidazole <=> 1-(5'-Phosphoribosyl)-5-amino-4-imidazolecarboxamide. 1-(5'-Phosphoribosyl)-5-amino-4-(N-succinocarboxamide)-imidazole <=> Fumarate + 1-(5'-Phosphoribosyl)-5-amino-4-imidazolecarboxamide (R04559, EC 4.3.2.2). Catalysed by adenylosuccinate lyase: C1M53_30965.
10. 1-(5'-Phosphoribosyl)-5-amino-4-imidazolecarboxamide => 1-(5'-Phosphoribosyl)-5-formamido-4-imidazolecarboxamide. 10-Formyltetrahydrofolate + 1-(5'-Phosphoribosyl)-5-amino-4-imidazolecarboxamide <=> Tetrahydrofolate + 1-(5'-Phosphoribosyl)-5-formamido-4-imidazolecarboxamide (R04560, EC 2.1.2.3). Catalysed by phosphoribosylaminoimidazolecarboxamide formyltransferase / IMP cyclohydrolase: purH (C1M53_12635).
11. 1-(5'-Phosphoribosyl)-5-formamido-4-imidazolecarboxamide <=> IMP. IMP + H2O <=> 1-(5'-Phosphoribosyl)-5-formamido-4-imidazolecarboxamide (R01127, EC 3.5.4.10). Catalysed by phosphoribosylaminoimidazolecarboxamide formyltransferase / IMP cyclohydrolase: purH.

[Adenine ribonucleotide degradation, AMP => Urate (module M00958, complete in this genome)]
1. AMP => IMP. Reaction R00181. No gene is listed for this step.
2. IMP => Inosine. IMP + H2O <=> Inosine + Orthophosphate (R01126, EC 3.1.3.5). Catalysed by 5'/3'-nucleotidase: C1M53_29350; 5'-nucleotidase / UDP-sugar diphosphatase: C1M53_17985.
3. From the substrate of step 1: AMP => Adenosine. AMP + H2O <=> Adenosine + Orthophosphate (R00183, EC 3.1.3.5). Catalysed by 5'/3'-nucleotidase: C1M53_29350; 5'-nucleotidase / UDP-sugar diphosphatase: C1M53_17985.
4. Adenosine => Inosine. Adenosine + H2O <=> Inosine + Ammonia (R01560, EC 3.5.4.4). Catalysed by adenosine deaminase: C1M53_17575; purine-nucleoside/S-methyl-5'-thioadenosine phosphorylase / adenosine deaminase: pgeF (C1M53_20130).
5. Inosine <=> Hypoxanthine. Inosine + Orthophosphate <=> Hypoxanthine + alpha-D-Ribose 1-phosphate (R01863, EC 2.4.2.1). Catalysed by purine-nucleoside phosphorylase: C1M53_17555; purine-nucleoside/S-methyl-5'-thioadenosine phosphorylase / adenosine deaminase: pgeF.
6. Hypoxanthine => Xanthine. Hypoxanthine + NAD+ + H2O <=> Xanthine + NADH + H+ (R01768, EC 1.17.1.4). Catalysed by xanthine dehydrogenase YagR molybdenum-binding subunit: C1M53_30655; xanthine dehydrogenase YagS FAD-binding subunit: C1M53_30650; xanthine dehydrogenase small subunit: xdhA (C1M53_02905); xanthine dehydrogenase large subunit: xdhB (C1M53_02900); xanthine dehydrogenase YagT iron-sulfur-binding subunit: C1M53_30645.
7. Xanthine => Urate. Xanthine + NAD+ + H2O <=> Urate + NADH + H+ (R02103, EC 1.17.1.4). Catalysed by xanthine dehydrogenase YagR molybdenum-binding subunit: C1M53_30655; xanthine dehydrogenase YagS FAD-binding subunit: C1M53_30650; xanthine dehydrogenase small subunit: xdhA; xanthine dehydrogenase large subunit: xdhB; xanthine dehydrogenase YagT iron-sulfur-binding subunit: C1M53_30645.

[Guanine ribonucleotide biosynthesis, IMP => GDP,GTP (module M00050, complete in this genome)]
1. IMP => Xanthosine 5'-phosphate. IMP + NAD+ + H2O <=> Xanthosine 5'-phosphate + NADH + H+ (R01130, EC 1.1.1.205). Catalysed by IMP dehydrogenase: C1M53_27850.
2. Xanthosine 5'-phosphate => GMP. ATP + Xanthosine 5'-phosphate + Ammonia <=> AMP + Diphosphate + GMP (R01230, EC 6.3.5.2). Catalysed by GMP synthase (glutamine-hydrolysing): C1M53_04740, C1M53_12455, C1M53_26185. Alternatively: ATP + Xanthosine 5'-phosphate + L-Glutamine + H2O <=> AMP + Diphosphate + GMP + L-Glutamate (R01231, EC 6.3.5.2). Catalysed by GMP synthase (glutamine-hydrolysing): C1M53_04740, C1M53_12455, C1M53_26185.
3. GMP <=> GDP. ATP + GMP <=> ADP + GDP (R00332, EC 2.7.4.8). Catalysed by guanylate kinase: C1M53_26035.
4. GDP <=> GTP. ATP + GDP <=> ADP + GTP (R00330, EC 2.7.4.6). Catalysed by nucleoside-diphosphate kinase: C1M53_26140.

[Adenine ribonucleotide biosynthesis, IMP => ADP,ATP (module M00049, complete in this genome)]
1. IMP => N6-(1,2-Dicarboxyethyl)-AMP. GTP + IMP + L-Aspartate <=> GDP + Orthophosphate + N6-(1,2-Dicarboxyethyl)-AMP (R01135, EC 6.3.4.4). Catalysed by adenylosuccinate synthase: C1M53_13450.
2. N6-(1,2-Dicarboxyethyl)-AMP => AMP. N6-(1,2-Dicarboxyethyl)-AMP <=> Fumarate + AMP (R01083, EC 4.3.2.2). Catalysed by adenylosuccinate lyase: C1M53_30965.
3. AMP <=> ADP. ATP + AMP <=> 2 ADP (R00127, EC 2.7.4.3). Catalysed by adenylate kinase: C1M53_29820.
4. ADP <=> ATP. ATP + NDP <=> ADP + Nucleoside triphosphate (R00331, EC 2.7.4.6). Catalysed by nucleoside-diphosphate kinase: C1M53_26140.

[Deoxyribonucleotide biosynthesis, ADP/GDP/CDP/UDP => dATP/dGTP/dCTP/dUTP (module M00053, complete in this genome)]
1. ADP => dADP. dADP + Thioredoxin disulfide + H2O <=> Thioredoxin + ADP (R02017, EC 1.17.4.1). Catalysed by ribonucleoside-diphosphate reductase alpha chain: C1M53_30550; ribonucleoside-diphosphate reductase beta chain: C1M53_23380.
2. dADP <=> dATP. ATP + dADP <=> ADP + dATP (R01137, EC 2.7.4.6). Catalysed by nucleoside-diphosphate kinase: C1M53_26140.
3. New starting compound: GDP => dGDP. dGDP + Thioredoxin disulfide + H2O <=> GDP + Thioredoxin (R02019, EC 1.17.4.1). Catalysed by ribonucleoside-diphosphate reductase alpha chain: C1M53_30550; ribonucleoside-diphosphate reductase beta chain: C1M53_23380.
4. dGDP <=> dGTP. ATP + dGDP <=> ADP + dGTP (R01857, EC 2.7.4.6). Catalysed by nucleoside-diphosphate kinase: C1M53_26140.
5. New starting compound: CDP => dCDP. dCDP + Thioredoxin disulfide + H2O <=> Thioredoxin + CDP (R02024, EC 1.17.4.1). Catalysed by ribonucleoside-diphosphate reductase alpha chain: C1M53_30550; ribonucleoside-diphosphate reductase beta chain: C1M53_23380.
6. dCDP => dCTP. ATP + dCDP <=> ADP + dCTP (R02326, EC 2.7.4.6). Catalysed by nucleoside-diphosphate kinase: C1M53_26140.
7. New starting compound: UDP => dUDP. dUDP + Thioredoxin disulfide + H2O <=> Thioredoxin + UDP (R02018, EC 1.17.4.1). Catalysed by ribonucleoside-diphosphate reductase alpha chain: C1M53_30550; ribonucleoside-diphosphate reductase beta chain: C1M53_23380.
8. dUDP => dUTP. ATP + dUDP <=> ADP + dUTP (R02331, EC 2.7.4.6). Catalysed by nucleoside-diphosphate kinase: C1M53_26140.

[Guanine ribonucleotide degradation, GMP => Urate (module M00959, complete in this genome)]
1. GMP => Guanosine. GMP + H2O <=> Guanosine + Orthophosphate (R01227, EC 3.1.3.5). Catalysed by 5'/3'-nucleotidase: C1M53_29350; 5'-nucleotidase / UDP-sugar diphosphatase: C1M53_17985.
2. Guanosine <=> Guanine. Guanosine + Orthophosphate <=> Guanine + alpha-D-Ribose 1-phosphate (R02147, EC 2.4.2.1). Catalysed by purine-nucleoside phosphorylase: C1M53_17555; purine-nucleoside/S-methyl-5'-thioadenosine phosphorylase / adenosine deaminase: pgeF.
3. Guanine => Xanthine. Guanine + H2O <=> Xanthine + Ammonia (R01676, EC 3.5.4.3). Catalysed by guanine deaminase: guaD (C1M53_02875), C1M53_10840.
4. Xanthine => Urate. Reaction R02103 (C1M53_30655, C1M53_30650, xdhA, xdhB, C1M53_30645), as in step 7 of module M00958.

[Further reactions]
- 5-Hydroxyisourate => 5-Hydroxy-2-oxo-4-ureido-2,5-dihydro-1H-imidazole-5-carboxylate. 5-Hydroxyisourate + H2O <=> 5-Hydroxy-2-oxo-4-ureido-2,5-dihydro-1H-imidazole-5-carboxylate (R06601, EC 3.5.2.17). Catalysed by 5-hydroxyisourate hydrolase: uraH (C1M53_02910).
- (S)-Allantoin <=> Allantoate. (S)-Allantoin + H2O <=> Allantoate (R02425, EC 3.5.2.5). Catalysed by allantoinase: C1M53_02915.
- D-Ribose 5-phosphate => 5-Phospho-alpha-D-ribose 1-diphosphate. ATP + D-Ribose 5-phosphate <=> AMP + 5-Phospho-alpha-D-ribose 1-diphosphate (R01049, EC 2.7.6.1). Catalysed by ribose-phosphate pyrophosphokinase: C1M53_20115.
- 1-(5'-Phosphoribosyl)-5-amino-4-imidazolecarboxamide <=> 5-Amino-4-imidazolecarboxyamide. 1-(5'-Phosphoribosyl)-5-amino-4-imidazolecarboxamide + Diphosphate <=> 5-Amino-4-imidazolecarboxyamide + 5-Phospho-alpha-D-ribose 1-diphosphate (R04378, EC 2.4.2.7). Catalysed by adenine phosphoribosyltransferase: C1M53_20025.
- AMP => Adenine. AMP + H2O <=> Adenine + D-Ribose 5-phosphate (R00182, EC 3.2.2.4). Catalysed by AMP nucleosidase: C1M53_00670.
- Adenine => Hypoxanthine. Adenine + H2O <=> Hypoxanthine + Ammonia (R01244, EC 3.5.4.2). Catalysed by adenine deaminase: C1M53_08690, ade (C1M53_30370).
- Hypoxanthine => IMP. IMP + Diphosphate <=> Hypoxanthine + 5-Phospho-alpha-D-ribose 1-diphosphate (R01132, EC 2.4.2.8). Catalysed by hypoxanthine phosphoribosyltransferase: hpt (C1M53_14250).
- Adenine <=> Deoxyadenosine. Deoxyadenosine + Orthophosphate <=> Adenine + 2-Deoxy-D-ribose 1-phosphate (R02557, EC 2.4.2.1). Catalysed by purine-nucleoside phosphorylase: C1M53_17555.
- dAMP <=> dADP. ATP + dAMP <=> ADP + dADP (R01547, EC 2.7.4.3). Catalysed by adenylate kinase: C1M53_29820.
- dAMP <=> Deoxyadenosine. dAMP + H2O <=> Deoxyadenosine + Orthophosphate (R02088, EC 3.1.3.5, 3.1.3.89). Catalysed by 5'/3'-nucleotidase: C1M53_29350; 5'-nucleotidase: C1M53_00435; 5'-nucleotidase / UDP-sugar diphosphatase: C1M53_17985.
- Deoxyadenosine => Deoxyinosine. Deoxyadenosine + H2O <=> Deoxyinosine + Ammonia (R02556, EC 3.5.4.4). Catalysed by adenosine deaminase: C1M53_17575.
- Deoxyinosine <=> Hypoxanthine. Deoxyinosine + Orthophosphate <=> Hypoxanthine + 2-Deoxy-D-ribose 1-phosphate (R02748, EC 2.4.2.1). Catalysed by purine-nucleoside phosphorylase: C1M53_17555.
- AMP <=> Adenine. AMP + Diphosphate <=> Adenine + 5-Phospho-alpha-D-ribose 1-diphosphate (R00190, EC 2.4.2.7). Catalysed by adenine phosphoribosyltransferase: C1M53_20025.
- Inosine => Hypoxanthine. Inosine + H2O <=> Hypoxanthine + D-Ribose (R01770, EC 3.2.2.2). Catalysed by inosine/uridine nucleosidase: rihB (C1M53_08220).
- Adenosine <=> Adenine. Adenosine + Orthophosphate <=> Adenine + alpha-D-Ribose 1-phosphate (R01561, EC 2.4.2.1). Catalysed by purine-nucleoside phosphorylase: C1M53_17555; purine-nucleoside/S-methyl-5'-thioadenosine phosphorylase / adenosine deaminase: pgeF.
- Xanthine => Xanthosine 5'-phosphate. Xanthosine 5'-phosphate + Diphosphate <=> Xanthine + 5-Phospho-alpha-D-ribose 1-diphosphate (R02142, EC 2.4.2.22, 2.4.2.8). Catalysed by hypoxanthine phosphoribosyltransferase: hpt; xanthine phosphoribosyltransferase: C1M53_30535.
- Xanthosine 5'-phosphate => Xanthosine. Xanthosine 5'-phosphate + H2O <=> Xanthosine + Orthophosphate (R02719, EC 3.1.3.5). Catalysed by 5'/3'-nucleotidase: C1M53_29350; 5'-nucleotidase / UDP-sugar diphosphatase: C1M53_17985.
- Xanthosine <=> Xanthine. Xanthosine + Orthophosphate <=> Xanthine + alpha-D-Ribose 1-phosphate (R02297, EC 2.4.2.1). Catalysed by purine-nucleoside phosphorylase: C1M53_17555.
- (S)-Allantoin <=> (R)(-)-Allantoin (R03925, EC 5.1.99.3). Catalysed by allantoin racemase: C1M53_21620.
- (S)-Ureidoglycine => (S)-Ureidoglycolate. (S)-Ureidoglycine + H2O <=> (S)-Ureidoglycolate + Ammonia (R05554, EC 3.5.3.26). Catalysed by (S)-ureidoglycine aminohydrolase: C1M53_02920.
- (S)-Ureidoglycolate <=> Urea + Glyoxylate. (S)-Ureidoglycolate <=> Glyoxylate + Urea (R00776, EC 4.3.2.3). Catalysed by ureidoglycolate lyase: C1M53_02925.
- Urea => HCO3- + Ammonia. Urea + 2 H2O <=> HCO3- + 2 Ammonia (R13420, EC 3.5.1.5). Catalysed by urease subunit alpha: ureC (C1M53_03810); urease subunit beta: C1M53_03805; urease subunit gamma: C1M53_03795.
- Carbamoyl phosphate => HCO3- + Ammonia. ATP + Ammonia + HCO3- <=> ADP + Carbamoyl phosphate + H2O (R00150, EC 2.7.2.2). Catalysed by carbamate kinase: arcC (C1M53_16195).
- ATP => AMP. ATP + H2O <=> AMP + Diphosphate (R00087, EC 3.6.1.9). Catalysed by nucleoside triphosphate diphosphatase: C1M53_27285.
- ATP => 3',5'-Cyclic AMP. ATP <=> 3',5'-Cyclic AMP + Diphosphate (R00089, EC 4.6.1.1). Catalysed by adenylate cyclase: C1M53_11105.
- 3',5'-Cyclic AMP => AMP. 3',5'-Cyclic AMP + H2O <=> AMP (R00191, EC 3.1.4.53). Catalysed by 3',5'-cyclic-AMP phosphodiesterase: C1M53_20945.
- Guanine => GMP. GMP + Diphosphate <=> Guanine + 5-Phospho-alpha-D-ribose 1-diphosphate (R01229, EC 2.4.2.22, 2.4.2.8). Catalysed by hypoxanthine phosphoribosyltransferase: hpt; xanthine phosphoribosyltransferase: C1M53_30535.
- dGTP => dGMP. dGTP + H2O <=> dGMP + Diphosphate (R01855, EC 3.6.1.-). Catalysed by XTP/dITP diphosphohydrolase: rdgB (C1M53_02395).
- dGMP <=> Deoxyguanosine. dGMP + H2O <=> Deoxyguanosine + Orthophosphate (R01968, EC 3.1.3.5, 3.1.3.89). Catalysed by 5'/3'-nucleotidase: C1M53_29350; 5'-nucleotidase: C1M53_00435; 5'-nucleotidase / UDP-sugar diphosphatase: C1M53_17985.
- dGMP <=> dGDP. ATP + dGMP <=> ADP + dGDP (R02090, EC 2.7.4.8). Catalysed by guanylate kinase: C1M53_26035.
- N6-Succino-2-amino-2'-deoxyadenylate => dZMP. N6-Succino-2-amino-2'-deoxyadenylate <=> dZMP + Fumarate (R12851, EC 4.3.2.2). Catalysed by adenylosuccinate lyase: C1M53_30965.
- dZMP => dZDP. dZMP + ATP <=> dZDP + ADP (R12852, EC 2.7.4.8). Catalysed by guanylate kinase: C1M53_26035.
- dZDP => dZTP. dZDP + ATP <=> dZTP + ADP (R12853, EC 2.7.4.6). Catalysed by nucleoside-diphosphate kinase: C1M53_26140.
- Deoxyguanosine <=> Guanine. Deoxyguanosine + Orthophosphate <=> Guanine + 2-Deoxy-D-ribose 1-phosphate (R01969, EC 2.4.2.1). Catalysed by purine-nucleoside phosphorylase: C1M53_17555.
- dGTP => Deoxyguanosine. dGTP + H2O <=> Deoxyguanosine + Triphosphate (R01856, EC 3.1.5.1). Catalysed by dGTPase: C1M53_29450.
- GTP => GMP. GTP + H2O <=> GMP + Diphosphate (R00426, EC 3.6.1.9). Catalysed by nucleoside triphosphate diphosphatase: C1M53_27285.
- GTP => Guanosine 3'-diphosphate 5'-triphosphate. ATP + GTP <=> AMP + Guanosine 3'-diphosphate 5'-triphosphate (R00429, EC 2.7.6.5). Catalysed by GTP diphosphokinase / guanosine-3',5'-bis(diphosphate) 3'-diphosphatase: C1M53_00535.
- Guanosine 3'-diphosphate 5'-triphosphate <=> Guanosine 3',5'-bis(diphosphate). Guanosine 3'-diphosphate 5'-triphosphate + H2O <=> Guanosine 3',5'-bis(diphosphate) + Orthophosphate (R03409, EC 3.6.1.11, 3.6.1.40). Catalysed by exopolyphosphatase / guanosine-5'-triphosphate,3'-diphosphate pyrophosphatase: ppx (C1M53_25450), C1M53_27865.
- Guanosine 3',5'-bis(diphosphate) <=> GDP. Guanosine 3',5'-bis(diphosphate) + H2O <=> GDP + Diphosphate (R00336, EC 3.1.7.2). Catalysed by GTP diphosphokinase / guanosine-3',5'-bis(diphosphate) 3'-diphosphatase: C1M53_00535.
- GTP => 3',5'-Cyclic GMP. GTP <=> 3',5'-Cyclic GMP + Diphosphate (R00434, EC 4.6.1.1). Catalysed by adenylate cyclase: C1M53_11105.
- IDP <=> ITP. ATP + IDP <=> ADP + ITP (R00722, EC 2.7.4.6). Catalysed by nucleoside-diphosphate kinase: C1M53_26140.
- ITP => IMP. ITP + H2O <=> IMP + Diphosphate (R00720, EC 3.6.1.66). Catalysed by XTP/dITP diphosphohydrolase: rdgB; nucleoside triphosphate diphosphatase: C1M53_27285.
- alpha-D-Ribose 1-phosphate <=> D-Ribose 5-phosphate (R01057, EC 5.4.2.2, 5.4.2.7). Catalysed by phosphoglucomutase: C1M53_01060; phosphopentomutase: C1M53_01865; phosphomannomutase / phosphoglucomutase: C1M53_01000.
- XTP => Xanthosine 5'-phosphate. XTP + H2O <=> Xanthosine 5'-phosphate + Diphosphate (R02720, EC 3.6.1.66). Catalysed by XTP/dITP diphosphohydrolase: rdgB.
- dIDP <=> dITP. ATP + dIDP <=> ADP + dITP (R03530, EC 2.7.4.6). Catalysed by nucleoside-diphosphate kinase: C1M53_26140.
- dITP => 2'-Deoxyinosine 5'-phosphate. dITP + H2O <=> 2'-Deoxyinosine 5'-phosphate + Diphosphate (R03531, EC 3.6.1.66). Catalysed by XTP/dITP diphosphohydrolase: rdgB.
- 2',3'-Cyclic AMP => 3'-AMP. 2',3'-Cyclic AMP + H2O <=> 3'-AMP (R03537, EC 3.1.4.16). Catalysed by 2',3'-cyclic-nucleotide 2'-phosphodiesterase: C1M53_13830.
- 3'-AMP => Adenosine. 3'-AMP + H2O <=> Adenosine + Orthophosphate (R01562, EC 3.1.3.6). Catalysed by 5'/3'-nucleotidase: C1M53_29350.
- 2',3'-Cyclic GMP => Guanosine 3'-phosphate. 2',3'-Cyclic GMP + H2O <=> Guanosine 3'-phosphate (R05135, EC 3.1.4.16). Catalysed by 2',3'-cyclic-nucleotide 2'-phosphodiesterase: C1M53_13830.
- Guanosine 3'-phosphate => Guanosine. Guanosine 3'-phosphate + H2O <=> Guanosine + Orthophosphate (R02148, EC 3.1.3.6). Catalysed by 5'/3'-nucleotidase: C1M53_29350.
- Sulfate => Adenylyl sulfate. ATP + Sulfate <=> Diphosphate + Adenylyl sulfate (R00529, EC 2.7.7.4). Catalysed by bifunctional enzyme CysN/CysC: C1M53_01125; sulfate adenylyltransferase subunit 2: C1M53_01130.
- Adenylyl sulfate => 3'-Phosphoadenylyl sulfate. ATP + Adenylyl sulfate <=> ADP + 3'-Phosphoadenylyl sulfate (R00509, EC 2.7.1.25). Catalysed by bifunctional enzyme CysN/CysC: C1M53_01125.

[Modules complete in this genome]
- De novo purine biosynthesis, PRPP + glutamine => IMP (M00048)
- Adenine ribonucleotide biosynthesis, IMP => ADP,ATP (M00049)
- Guanine ribonucleotide biosynthesis, IMP => GDP,GTP (M00050)
- Deoxyribonucleotide biosynthesis, ADP/GDP/CDP/UDP => dATP/dGTP/dCTP/dUTP (M00053)
- PRPP biosynthesis, ribose-5P => PRPP (M00005)
- Guanine ribonucleotide degradation, GMP => Urate (M00959)
- Adenine ribonucleotide degradation, AMP => Urate (M00958)
